One subsystem of SRR9205578.asm1 (Gibbons-Lab/2021_microbiome_course_data), a genome-scale metabolic model of an organism or community that the file does not name: 13 reactions and 11 genes.
The model file names no subsystems; reactions are grouped by the subsystem or pathway that their identifiers have in BiGG, VMH, KEGG or MetaCyc, so a group may be only a fragment of its pathway.

reaction | equation | compartment | EC | gene rule | PMID
Alcohol dehydrogenase (butanol) NADP depnedent | Butanol + NADP+ -> Butanal + H+ + NADPH | cytosol | 1.1.1.-, 1.1.1.1, 1.1.1.188, 1.1.1.2, 1.1.1.21 | k141_12_239 | -
Butanol synthase | Butanal + H+ + NADH <-> 1-Butanol + NAD+ | cytosol | 1.1.1.- | k141_12_239 or k141_12_343 or k141_14_32 or k141_43_51 or k141_6_207 | -
Butanol synthase (NADPH) | Butanal + H+ + NADPH -> 1-Butanol + NADP+ | cytosol | 1.1.1.-, 1.1.1.1, 1.1.1.188, 1.1.1.2, 1.1.1.21 | k141_12_239 | -
3-HYDROXYBUTYRATE-DEHYDROGENASE-RXN | (R)-3-Hydroxybutanoate + NAD+ <-> Acetoacetate + H+ + NADH | cytosol | 1.1.1.30 | - | -
BNOCA | Butanoyl-CoA + H+ + NADPH -> Butanal + CoA + NADP+ | cytosol | - | k141_12_239 | -
Butyryl-coA reductase (NADH) | Butanoyl-CoA + H+ + NADH -> Butanal + CoA + NAD+ | cytosol | 1.2.1.10, 1.2.1.57, 1.2.1.87 | k141_12_239 | -
R R  butanediol dehydrogenase | R R 2 3 Butanediol + NAD+ <-> R Acetoin + H+ + NADH | cytosol | 1.1.1.4 | k141_43_54 | -
Acetoin dehydrogenase | R Acetoin + NAD+ -> Diacetyl + H+ + NADH | cytosol | 1.1.1.303 | k141_43_51 | -
ACTD_1 | Diacetyl + NADH + H+ -> R Acetoin + NAD+ | cytosol | - | k141_5_57 | -
SAOR | Diacetyl + NADH + H+ -> S-acetoin + NAD+ | cytosol | - | k141_5_57 | -
AAAN | Acetaldehyde + Acetyl-CoA + H+ + NADH <-> S-acetoin + CoA + NAD+ | cytosol | - | k141_17_96 and k141_23_34 | -
HCO3 equilibration reaction | CO2 + H2O <-> H+ + Bicarbonate | cytosol | 4.2.1.1 | k141_17_150 (can also be spontaneous) | -
HMGL_2 | Hydroxymethylglutaryl CoA -> Acetoacetate + Acetyl-CoA | cytosol | - | k141_19_243 | -

Subsystem: Butanoate metabolism